One subsystem of blankName (saezlab/metabo-usecases), a genome-scale metabolic model of an organism or community that the file does not name: 4154 reactions and 556 genes (part 18 of 19).

3785. MAR10100
   ATP [cytosol] + H2O [cytosol] + taurodehydrocholic acid [cytosol] → ADP [cytosol] + H+ [cytosol] + Pi [cytosol] + taurodehydrocholic acid [extracellular]
   Genes: Abcb11 or Abcc3
   Evidence: PMID 17404808, 19498215

3786. MAR10101
   ATP [cytosol] + H2O [cytosol] + taurohyocholic acid [cytosol] → ADP [cytosol] + H+ [cytosol] + Pi [cytosol] + taurohyocholic acid [extracellular]
   Genes: Abcb11 or Abcc3
   Evidence: PMID 17404808, 19498215

3787. MAR10102
   ATP [cytosol] + H2O [cytosol] + glycohyocholic acid [cytosol] → ADP [cytosol] + H+ [cytosol] + Pi [cytosol] + glycohyocholic acid [extracellular]
   Genes: Abcb11 or Abcc3
   Evidence: PMID 17404808, 19498215

3788. MAR10104
   ATP [cytosol] + H2O [cytosol] + murideoxycholic acid [cytosol] → ADP [cytosol] + H+ [cytosol] + Pi [cytosol] + murideoxycholic acid [extracellular]
   Genes: Abcb11 or Abcc3
   Evidence: PMID 17404808, 19498215

3789. MAR10109
   ATP [cytosol] + H2O [cytosol] + glycodehydrocholic acid [cytosol] → ADP [cytosol] + H+ [cytosol] + Pi [cytosol] + glycodehydrocholic acid [extracellular]
   Genes: Abcb11 or Abcc3
   Evidence: PMID 17404808, 19498215

3790. MAR10115
   ATP [cytosol] + H2O [cytosol] + tauro-beta-muricholic acid [cytosol] → ADP [cytosol] + H+ [cytosol] + Pi [cytosol] + tauro-beta-muricholic acid [extracellular]
   Genes: Abcb11 or Abcc3
   Evidence: PMID 17404808, 19498215

3791. MAR10117
   ATP [cytosol] + H2O [cytosol] + tauro-omega-muricholic acid [cytosol] → ADP [cytosol] + H+ [cytosol] + Pi [cytosol] + tauro-omega-muricholic acid [extracellular]
   Genes: Abcb11 or Abcc3
   Evidence: PMID 17404808, 19498215

3792. MAR10126
   ATP [cytosol] + H2O [cytosol] + glycohyodeoxycholic acid [cytosol] → ADP [cytosol] + H+ [cytosol] + Pi [cytosol] + glycohyodeoxycholic acid [extracellular]
   Genes: Abcb11 or Abcc3
   Evidence: PMID 17404808, 19498215

3793. MAR13084
   dAMP [cytosol] ⇌ dAMP [nucleus]

3794. MAR13086
   RNA [nucleus] → RNA [cytosol]
   Genes: Aaas and Ahctf1 and Ddx19b and Gle1 and Ndc1 and Nup107 and Nup133 and Nup153 and Nup155 and Nup160 and Nup188 and Nup205 and Nup210 and Nup214 and Nup35 and Nup37 and Nup43 and Nup50 and Nup54 and Nup58 and Nup62 and Nup85 and Nup88 and Nup93 and Nup98 and Nupl2 and Pom121 and Rae1 and Ranbp2 and Sec13 and Seh1l and Tpr
   Evidence: PMID 25836925

3795. MAR20113
   MAM00185c [cytosol] ⇌ MAM00185m [mitochondria]

3796. MAR20115
   AMP [cytosol] ⇌ AMP [peroxisome]
   Genes: Slc25a17
   Evidence: PMID 22185573

3797. MAR20116
   ADP [cytosol] ⇌ ADP [peroxisome]
   Genes: Slc25a17
   Evidence: PMID 22185573

3798. MAR20118
   CoA [peroxisome] + FMN [cytosol] ⇌ CoA [cytosol] + FMN [peroxisome]
   Genes: Slc25a17
   Evidence: PMID 22185573

3799. MAR20119
   FAD [peroxisome] + FMN [cytosol] ⇌ FAD [cytosol] + FMN [peroxisome]
   Genes: Slc25a17
   Evidence: PMID 22185573

3800. MAR20120
   FMN [cytosol] + NAD+ [peroxisome] ⇌ FMN [peroxisome] + NAD+ [cytosol]
   Genes: Slc25a17
   Evidence: PMID 22185573

3801. MAR20121
   AMP [peroxisome] + FMN [cytosol] ⇌ AMP [cytosol] + FMN [peroxisome]
   Genes: Slc25a17
   Evidence: PMID 22185573

3802. MAR20122
   ADP [peroxisome] + FMN [cytosol] ⇌ ADP [cytosol] + FMN [peroxisome]
   Genes: Slc25a17
   Evidence: PMID 22185573

3803. MAR20123
   CoA [peroxisome] + FAD [cytosol] ⇌ CoA [cytosol] + FAD [peroxisome]
   Genes: Slc25a17
   Evidence: PMID 22185573

3804. MAR20124
   FAD [cytosol] + NAD+ [peroxisome] ⇌ FAD [peroxisome] + NAD+ [cytosol]
   Genes: Slc25a17
   Evidence: PMID 22185573

3805. MAR20125
   AMP [peroxisome] + FAD [cytosol] ⇌ AMP [cytosol] + FAD [peroxisome]
   Genes: Slc25a17
   Evidence: PMID 22185573

3806. MAR20126
   ADP [peroxisome] + FAD [cytosol] ⇌ ADP [cytosol] + FAD [peroxisome]
   Genes: Slc25a17
   Evidence: PMID 22185573

3807. MAR20127
   CoA [peroxisome] + NAD+ [cytosol] ⇌ CoA [cytosol] + NAD+ [peroxisome]
   Genes: Slc25a17
   Evidence: PMID 22185573

3808. MAR20128
   AMP [peroxisome] + NAD+ [cytosol] ⇌ AMP [cytosol] + NAD+ [peroxisome]
   Genes: Slc25a17
   Evidence: PMID 22185573

3809. MAR20129
   ADP [peroxisome] + NAD+ [cytosol] ⇌ ADP [cytosol] + NAD+ [peroxisome]
   Genes: Slc25a17
   Evidence: PMID 22185573

3810. MAR20130
   AMP [cytosol] + CoA [peroxisome] ⇌ AMP [peroxisome] + CoA [cytosol]
   Genes: Slc25a17
   Evidence: PMID 22185573

3811. MAR20131
   ADP [cytosol] + CoA [peroxisome] ⇌ ADP [peroxisome] + CoA [cytosol]
   Genes: Slc25a17
   Evidence: PMID 22185573

3812. MAR20165
   GTP [cytosol] ⇌ GTP [mitochondria]
   Genes: Slc25a33 or Slc25a36
   Evidence: PMID 25320081

3813. MAR09580
   Ca2+ [cytosol] + 4 Li+ [extracellular] → Ca2+ [extracellular] + 4 Li+ [cytosol]
   Genes: Slc8b1

3814. Na+/Ca2+-NH4+ Antiport
   Ca2+ [extracellular] + 4 Na+ [cytosol] + NH4+ [extracellular] ⇌ Ca2+ [cytosol] + 4 Na+ [extracellular] + NH4+ [cytosol]
   Genes: Slc24a1 or Slc24a2
   Evidence: PMID 10484410, 10662833, 11294880, 12379639, 14770312, 9478004

3815. MAR07629, EC 3.6.3.8
   ATP [cytosol] + 2 Ca2+ [cytosol] + H2O [cytosol] → ADP [cytosol] + 2 Ca2+ [extracellular] + H+ [cytosol] + Pi [cytosol]
   Genes: Atp2a1 or Atp2a2 or Atp2a3 or Atp2b1 or Atp2b2 or Atp2b3 or Atp2b4 or Atp2c1 or Atp2c2

3816. Transport of Homocarnosine
   Ca2+ [cytosol] + H+ [extracellular] + homocarnosine [cytosol] ⇌ Ca2+ [extracellular] + H+ [cytosol] + homocarnosine [extracellular]
   Evidence: PMID 24514908

3817. Calcium (Ca+2) Transport via Diffusion (Extracellular to Cytosol)
   Ca2+ [extracellular] ⇌ Ca2+ [cytosol]
   Evidence: PMID 21749716

3818. MAR07630
   Ca2+ [cytosol] + 3 Na+ [extracellular] → Ca2+ [extracellular] + 3 Na+ [cytosol]
   Genes: Slc8a1 or Slc8a2 or Slc8a3

3819. MAR07631
   Ca2+ [cytosol] + K+ [cytosol] + 4 Na+ [extracellular] → Ca2+ [extracellular] + K+ [extracellular] + 4 Na+ [cytosol]
   Genes: Slc24a1 or Slc24a2 or Slc24a3 or Slc24a4 or Slc24a5

3820. MAR07632
   Ca2+ [cytosol] + 4 Na+ [extracellular] + NH3 [cytosol] → Ca2+ [extracellular] + 4 Na+ [cytosol] + NH3 [extracellular]
   Genes: Slc24a1 or Slc24a2

3821. Ca ATPase, EC 3.6.3.6
   ATP [cytosol] + Ca2+ [cytosol] + H2O [cytosol] → ADP [cytosol] + Ca2+ [extracellular] + H+ [extracellular] + Pi [cytosol]
   Genes: Atp2b1 or Atp2b2 or Atp2b3 or Atp2b4
   Evidence: PMID 7876199, 8396145

3822. MAR09581
   guanidine [cytosol] ⇌ guanidine [extracellular]
   Genes: Slc22a1 or Slc22a3

3823. MAR09582
   guanidine [extracellular] + H+ [extracellular] → guanidine [cytosol] + H+ [cytosol]
   Genes: Slc47a1 or Slc47a2

3824. MAR09583
   metformin [cytosol] ⇌ metformin [extracellular]
   Genes: Slc22a1 or Slc22a2

3825. MAR09584
   H+ [extracellular] + metformin [extracellular] → H+ [cytosol] + metformin [cytosol]
   Genes: Slc47a1 or Slc47a2

3826. MAR00018
   cholesterol [cytosol] ⇌ cholesterol [extracellular]
   Genes: Npc1l1

3827. MAR00444
   glycerol [cytosol] ⇌ glycerol [extracellular]
   Genes: Aqp3 or Aqp7
   Evidence: PMID 9124577

3828. Water And Glycerol Transport by Aqp
   glycerol [extracellular] + H2O [extracellular] ⇌ glycerol [cytosol] + H2O [cytosol]
   Genes: Aqp3 or Aqp7 or Aqp9

3829. MAR00446
   glycerol [cytosol] ⇌ glycerol [mitochondria]
   Evidence: PMID 9124577

3830. MAR00469
   ATP [cytosol] + H2O [cytosol] + PE-LD pool [cytosol] → ADP [cytosol] + H+ [cytosol] + PE-LD pool [extracellular] + Pi [cytosol]
   Evidence: PMID 12663868, 16622704, 17404808

3831. Phosphatidylethanolamine Flippase, EC 3.6.3.1
   ATP [cytosol] + H2O [cytosol] + PE-LD pool [extracellular] → ADP [cytosol] + H+ [cytosol] + PE-LD pool [cytosol] + Pi [cytosol]
   Genes: Abcb4 or Atp10a or Atp8a1
   Evidence: PMID 10198212, 10856717, 11353404

3832. MAR08528
   PE-LD pool [cytosol] ⇌ PE-LD pool [mitochondria]

3833. MAR08527
   PE-LD pool [cytosol] ⇌ PE-LD pool [Golgi apparatus]

3834. Phosphatidylethanolamine Flippase, EC 3.6.3.1
   ATP [cytosol] + H2O [cytosol] + PE-LD pool [cytosol] → ADP [cytosol] + H+ [cytosol] + PE-LD pool [mitochondria] + Pi [cytosol]
   Genes: Atp10a or Atp8a1
   Evidence: PMID 10198212, 10856717, 11353404

3835. Phosphatidylethanolamine Transport, EC 2.3.1.12
   PE-LD pool [extracellular] ⇌ PE-LD pool [cytosol]
   Evidence: PMID 11591435, 12814641, 15599942, 1679347, 7487879, 8188243

3836. MAR01086
   leukotriene E4 [cytosol] ⇌ leukotriene E4 [extracellular]
   Genes: Slc22a19
   Evidence: PMID 12883891, 12856180, 11023036, 1554704, 18021224, 4553030, 793184, 8725559, 8781017, 12739169

3837. MAR01910
   ATP [endoplasmic reticulum] + cholesterol [endoplasmic reticulum] + H2O [endoplasmic reticulum] → ADP [endoplasmic reticulum] + cholesterol [cytosol] + H+ [endoplasmic reticulum] + Pi [endoplasmic reticulum]
   Evidence: PMID 15209530

3838. MAR01911
   ATP [cytosol] + cholesterol [cytosol] + H2O [cytosol] → ADP [cytosol] + cholesterol [extracellular] + H+ [cytosol] + Pi [cytosol]
   Genes: (Abcg5 and Abcg8) or Abca1 or Abcg1
   Evidence: PMID 12663868, 16622704, 17404808

3839. 3'-phosphoadenylyl-sulfate:cholesterol sulfotransferase, EC 2.8.2.2
   cholesterol + PAPS → cholesterol-sulfate + H+ + PAP  (cytosol)
   Genes: Sult1a1 or Sult2b1

3840. MAR07949
   cholesterol-sulfate [cytosol] ⇌ cholesterol-sulfate [endoplasmic reticulum]

3841. Transport of Cholesterol Sulfate, Extracellular Space, within Lipoproteins
   cholesterol-sulfate [cytosol] → cholesterol-sulfate [extracellular]
   Evidence: PMID 10998465

3842. MAR01915
   cholesterol [cytosol] ⇌ cholesterol [mitochondria]

3843. MAR05046
   cholesterol [lysosome] ⇌ cholesterol [mitochondria]
   Genes: Stard3

3844. Cholesterol Intracellular Transport
   cholesterol [endoplasmic reticulum] ⇌ cholesterol [mitochondria]
   Evidence: PMID 12370263, 12770731

3845. MAR01917
   cholesterol [cytosol] ⇌ cholesterol [lysosome]
   Genes: Hdlbp or Npc1

3846. MAR05045
   cholesterol [lysosome] ⇌ cholesterol [endoplasmic reticulum]

3847. MAR01530
   cholesterol [cytosol] ⇌ cholesterol [endoplasmic reticulum]

3848. ATP-Binding Cassette (ABC) Tcdb:3.A.1.204.5
   ATP [endoplasmic reticulum] + cholesterol [endoplasmic reticulum] + H2O [endoplasmic reticulum] → ADP [endoplasmic reticulum] + cholesterol [extracellular] + H+ [endoplasmic reticulum] + Pi [endoplasmic reticulum]
   Genes: Abcg5 and Abcg8
   Evidence: PMID 15209530

3849. MAR01916
   cholesterol [cytosol] ⇌ cholesterol [Golgi apparatus]
   Genes: Hdlbp or Npc1

3850. MAR08661
   ATP [cytosol] + cholesterol [Golgi apparatus] + H2O [cytosol] → ADP [cytosol] + cholesterol [cytosol] + H+ [cytosol] + Pi [cytosol]
   Genes: Abca1

3851. MAR04321
   fructose [cytosol] ⇌ fructose [extracellular]
   Genes: Slc2a2 or Slc2a5 or Slc2a7 or Slc2a8 or Slc2a9
   Evidence: PMID 12750891

3852. MAR08872
   fructose [extracellular] + Na+ [extracellular] → fructose [cytosol] + Na+ [cytosol]
   Genes: Slc5a9

3853. MAR04861
   inositol [cytosol] ⇌ inositol [extracellular]
   Genes: Slc2a13
   Evidence: PMID 10785372, 1313850, 1992775, 3085711, 7822436, 8240303

3854. MAR08911
   inositol [extracellular] + Na+ [extracellular] → inositol [cytosol] + Na+ [cytosol]
   Genes: Slc5a3

3855. MAR04860
   inositol [cytosol] → inositol [endoplasmic reticulum]
   Evidence: PMID 10785372, 1313850, 1992775, 3085711, 7822436, 8240303

3856. MAR08912
   inositol [extracellular] + 2 Na+ [extracellular] → inositol [cytosol] + 2 Na+ [cytosol]
   Genes: Slc5a11 or Slc5a3

3857. MAR09611
   H+ [extracellular] + inositol [extracellular] → H+ [cytosol] + inositol [cytosol]
   Genes: Slc2a13

3858. MAR04958
   ribose [cytosol] ⇌ ribose [extracellular]
   Evidence: PMID 15234337

3859. Ribose Transport in via Proton Symporter
   H+ [extracellular] + ribose [extracellular] → H+ [cytosol] + ribose [cytosol]
   Evidence: PMID 15234337

3860. MAR04983
   Na+ [extracellular] + thymidine [extracellular] → Na+ [cytosol] + thymidine [cytosol]
   Genes: Slc28a1
   Evidence: PMID 12856181, 10772724

3861. MAR05034
   thymidine [cytosol] ⇌ thymidine [extracellular]
   Genes: Slc29a1 or Slc29a2
   Evidence: PMID 12838422, 12006583, 14747464, 16595656, 17187757, 17279066, 7479738

3862. MAR06356
   2 Na+ [extracellular] + thymidine [extracellular] → 2 Na+ [cytosol] + thymidine [cytosol]
   Genes: Slc28a3
   Evidence: PMID 12856181

3863. MAR05033
   thymidine [cytosol] ⇌ thymidine [mitochondria]
   Genes: Slc29a1
   Evidence: PMID 12838422, 12006583, 14747464, 16595656, 17187757, 17279066, 7479738

3864. MAR07726
   thymidine [cytosol] ⇌ thymidine [lysosome]
   Genes: Slc29a3

3865. Thymidine Transport in via Proton Symport Reversible
   H+ [extracellular] + thymidine [extracellular] ⇌ H+ [cytosol] + thymidine [cytosol]
   Genes: Slc28a3

3866. MAR04989
   nicotinate [cytosol] ⇌ nicotinate [extracellular]
   Evidence: PMID 17928533

3867. Transport of Nicotinate
   H+ [extracellular] + nicotinate [extracellular] → H+ [cytosol] + nicotinate [cytosol]
   Genes: Slc22a13
   Evidence: PMID 18411268, 15728713

3868. Nicotinate Transport by Smct1
   Na+ [extracellular] + nicotinate [extracellular] ⇌ Na+ [cytosol] + nicotinate [cytosol]
   Genes: Slc5a8

3869. MAR04992
   creatine [cytosol] ⇌ creatine [extracellular]
   Genes: Slc6a8
   Evidence: PMID 11165387, 12110547, 12145274, 15918910, 3896131, 9386672

3870. MAR08429
   creatine [extracellular] + 2 Na+ [extracellular] → creatine [cytosol] + 2 Na+ [cytosol]
   Genes: Slc6a8

3871. MAR08428
   creatine [cytosol] → creatine [mitochondria]

3872. MAR04999
   histamine [cytosol] ⇌ histamine [extracellular]
   Genes: Slc22a1 or Slc22a2 or Slc22a3
   Evidence: PMID 12883891

3873. S-Adenosyl-L-Methionine:Histamine N-Tele-Methyltransferase, Extracellular
   histamine + SAM → H+ + SAH + N-methylhistamine  (extracellular)
   Genes: Hnmt
   Evidence: PMID 12358773

3874. MAR05003
   cytidine [cytosol] ⇌ cytidine [extracellular]
   Genes: Slc29a1 or Slc29a2
   Evidence: PMID 12838422, 12006583, 14747464, 16595656, 17187757, 17279066, 7479738

3875. MAR05038
   cytidine [extracellular] + Na+ [extracellular] → cytidine [cytosol] + Na+ [cytosol]
   Genes: Slc28a1
   Evidence: PMID 12856181, 10772724

3876. MAR07723
   cytidine [cytosol] ⇌ cytidine [mitochondria]
   Genes: Slc29a1

3877. MAR08447
   cytidine [cytosol] ⇌ cytidine [nucleus]

3878. MAR07722
   cytidine [cytosol] ⇌ cytidine [lysosome]
   Genes: Slc29a3

3879. Cytidine Transport in via Proton Symport, Reversible
   cytidine [extracellular] + H+ [extracellular] ⇌ cytidine [cytosol] + H+ [cytosol]
   Genes: Slc28a3

3880. MAR06361
   cytidine [extracellular] + 2 Na+ [extracellular] → cytidine [cytosol] + 2 Na+ [cytosol]
   Genes: Slc28a3
   Evidence: PMID 12856181

3881. MAR05008
   deoxyuridine [cytosol] ⇌ deoxyuridine [extracellular]
   Genes: Slc29a1 or Slc29a2
   Evidence: PMID 12838422, 12006583, 14747464, 16595656, 17187757, 17279066, 7479738

3882. MAR06352
   deoxyuridine [extracellular] + Na+ [extracellular] → deoxyuridine [cytosol] + Na+ [cytosol]
   Genes: Slc28a1 or Slc28a2 or Slc28a2b or Slc28a3
   Evidence: PMID 12856181, 10772724

3883. MAR08868
   deoxyuridine [cytosol] ⇌ deoxyuridine [nucleus]

3884. MAR06362
   deoxyuridine [extracellular] + 2 Na+ [extracellular] → deoxyuridine [cytosol] + 2 Na+ [cytosol]
   Genes: Slc28a3
   Evidence: PMID 12856181

3885. MAR05013
   spermine [cytosol] ⇌ spermine [extracellular]
   Genes: Slc22a1
   Evidence: PMID 1526979

3886. Spermine Transport via Proton Antiport
   H+ [cytosol] + spermine [extracellular] ⇌ H+ [extracellular] + spermine [cytosol]
   Evidence: PMID 21749716

3887. MAR06928
   spermine [cytosol] ⇌ spermine [peroxisome]

3888. MAR05021
   ascorbate [extracellular] + Na+ [extracellular] → ascorbate [cytosol] + Na+ [cytosol]
   Genes: Slc23a1 or Slc23a2
   Evidence: PMID 14977409

3889. MAR08618
   ascorbate [cytosol] ⇌ ascorbate [extracellular]

3890. MAR06275
   ascorbate [extracellular] + 2 Na+ [extracellular] → ascorbate [cytosol] + 2 Na+ [cytosol]
   Genes: Slc23a1 or Slc23a2
   Evidence: PMID 12845532

3891. Transport of L-Ascorbate by Svct1 Or Svct2 Transporter
   ascorbate [extracellular] + ATP [cytosol] + H2O [cytosol] + 2 Na+ [extracellular] → ADP [cytosol] + ascorbate [cytosol] + H+ [cytosol] + 2 Na+ [cytosol] + Pi [cytosol]
   Genes: Slc23a1 or Slc23a2
   Evidence: PMID 18094143, 11396616, 17222174
   Note: https://doi.org/10.1258/000456306775141713 chapter 19, page 395-398

3892. MAR05035
   uridine [cytosol] ⇌ uridine [extracellular]
   Genes: Slc29a1 or Slc29a2
   Evidence: PMID 12838422, 12006583, 14747464, 16595656, 17187757, 17279066, 7479738

3893. MAR06351
   Na+ [extracellular] + uridine [extracellular] → Na+ [cytosol] + uridine [cytosol]
   Genes: Slc28a1 or Slc28a2 or Slc28a2b
   Evidence: PMID 12856181, 10772724

3894. MAR07719
   uridine [cytosol] ⇌ uridine [mitochondria]
   Genes: Slc29a1

3895. MAR08862
   uridine [cytosol] ⇌ uridine [nucleus]

3896. MAR07718
   uridine [cytosol] ⇌ uridine [lysosome]
   Genes: Slc29a3

3897. Uridine Transport in via Proton Symport Reversible
   H+ [extracellular] + uridine [extracellular] ⇌ H+ [cytosol] + uridine [cytosol]
   Genes: Slc28a3

3898. MAR06358
   2 Na+ [extracellular] + uridine [extracellular] → 2 Na+ [cytosol] + uridine [cytosol]
   Genes: Slc28a3
   Evidence: PMID 12856181

3899. MAR05039
   deoxyadenosine [extracellular] + Na+ [extracellular] → deoxyadenosine [cytosol] + Na+ [cytosol]
   Genes: Slc28a1
   Evidence: PMID 12856181, 10772724

3900. MAR06367
   deoxyadenosine [cytosol] ⇌ deoxyadenosine [extracellular]
   Genes: Slc29a1 or Slc29a2
   Evidence: PMID 12838422, 12006583, 14747464, 16595656, 17187757, 17279066, 7479738

3901. MAR06363
   deoxyadenosine [extracellular] + 2 Na+ [extracellular] → deoxyadenosine [cytosol] + 2 Na+ [cytosol]
   Genes: Slc28a3
   Evidence: PMID 12856181

3902. MAR05040
   deoxycytidine [extracellular] + Na+ [extracellular] → deoxycytidine [cytosol] + Na+ [cytosol]
   Genes: Slc28a1
   Evidence: PMID 12856181, 10772724

3903. MAR06368
   deoxycytidine [cytosol] ⇌ deoxycytidine [extracellular]
   Genes: Slc29a1 or Slc29a2
   Evidence: PMID 12838422, 12006583, 14747464, 16595656, 17187757, 17279066, 7479738

3904. MAR06364
   deoxycytidine [extracellular] + 2 Na+ [extracellular] → deoxycytidine [cytosol] + 2 Na+ [cytosol]
   Genes: Slc28a3
   Evidence: PMID 12856181

3905. MAR08475
   deoxycytidine [cytosol] ⇌ deoxycytidine [mitochondria]
   Genes: Slc29a1 or Slc29a2
   Evidence: PMID 12838422, 12006583, 14747464, 16595656, 17187757, 17279066, 7479738

3906. MAR08476
   deoxycytidine [cytosol] ⇌ deoxycytidine [nucleus]
   Genes: Slc29a1 or Slc29a2
   Evidence: PMID 12838422, 12006583, 14747464, 16595656, 17187757, 17279066, 7479738

3907. MAR05041
   deoxyguanosine [extracellular] + Na+ [extracellular] → deoxyguanosine [cytosol] + Na+ [cytosol]
   Genes: Slc28a2 or Slc28a2b
   Evidence: PMID 12856181, 10772724

3908. MAR06366
   deoxyguanosine [cytosol] ⇌ deoxyguanosine [extracellular]
   Genes: Slc29a1 or Slc29a2
   Evidence: PMID 12838422, 12006583, 14747464, 16595656, 17187757, 17279066, 7479738

3909. MAR06359
   deoxyguanosine [extracellular] + 2 Na+ [extracellular] → deoxyguanosine [cytosol] + 2 Na+ [cytosol]
   Genes: Slc28a3
   Evidence: PMID 12856181

3910. MAR04997
   deoxyguanosine [cytosol] → deoxyguanosine [mitochondria]
   Genes: Slc29a1 or Slc29a2
   Evidence: PMID 12006583, 16595656, 17187757, 3566277

3911. MAR05987
   Fe2+ [extracellular] + H+ [extracellular] → Fe2+ [cytosol] + H+ [cytosol]
   Genes: Slc11a1 or Slc11a2 or Slc40a1
   Evidence: PMID 14530970

3912. MAR09197
   Fe2+ [cytosol] → Fe2+ [extracellular]
   Genes: Slc40a1

3913. MAR05420
   Fe2+ [cytosol] → Fe2+ [mitochondria]
   Genes: Slc25a28 or Slc25a37

3914. Transport of Iron (Fe2+), Mitochondrial
   Fe2+ [cytosol] + H+ [inner mitochondria] → Fe2+ [mitochondria] + H+ [mitochondria]
   Evidence: PMID 10383398, 12755454

3915. MAR05989
   H+ [extracellular] + zinc [extracellular] → H+ [cytosol] + zinc [cytosol]
   Genes: Slc11a2 or Slc39a1 or Slc39a10 or Slc39a14 or Slc39a2 or Slc39a3 or Slc39a4 or Slc39a5 or Slc39a6 or Slc39a8 or Slc7a6
   Evidence: PMID 14530970

3916. MAR06370
   zinc [cytosol] → zinc [extracellular]
   Genes: Slc30a1
   Evidence: PMID 12748859

3917. MAR09199
   zinc [cytosol] → zinc [Golgi apparatus]
   Genes: Slc30a6 or Slc30a7

3918. MAR09200
   zinc [cytosol] ⇌ zinc [endoplasmic reticulum]
   Genes: Slc39a7

3919. MAR06059
   H+ [extracellular] + thiamin [extracellular] → H+ [cytosol] + thiamin [cytosol]
   Genes: Slc19a2 or Slc19a3
   Evidence: PMID 14770311

3920. Thiamine Transport in via Proton Symport, Mitochondrial, EC 2.3.1.21
   thiamin [cytosol] + H+ [inner mitochondria] → H+ [mitochondria] + thiamin [mitochondria]
   Evidence: PMID 12014993

3921. Transport of Thiamine
   ATP [cytosol] + H2O [cytosol] + thiamin [cytosol] → ADP [cytosol] + H+ [cytosol] + Pi [cytosol] + thiamin [extracellular]
   Evidence: PMID 10964259, 8254515
   Note: https://doi.org/10.1258/000456306775141713 chapter 11, page 275

3922. Thiamine Transprot (Passive - Red Blood Cell)
   thiamin [extracellular] ⇌ thiamin [cytosol]
   Evidence: PMID 21749716

3923. Thiamine Transport in via Proton Antiport
   H+ [cytosol] + thiamin [extracellular] ⇌ H+ [extracellular] + thiamin [cytosol]
   Genes: Slc19a2 or Slc19a3

3924. MAR06241
   noradrenaline [cytosol] ⇌ noradrenaline [extracellular]
   Genes: Slc22a1 or Slc22a2 or Slc22a3 or Slc29a4
   Evidence: PMID 12883891

3925. MAR06242
   2 Na+ [extracellular] + noradrenaline [extracellular] → 2 Na+ [cytosol] + noradrenaline [cytosol]
   Genes: Slc6a2 or Slc6a3

3926. MAR07637
   2 ATP [cytosol] + 2 H2O [cytosol] + 3 noradrenaline [cytosol] → 2 ADP [cytosol] + 2 H+ [cytosol] + 3 noradrenaline [extracellular] + 2 Pi [cytosol]
   Genes: Slc18a1 or Slc18a2

3927. MAR09615
   Na+ [extracellular] + noradrenaline [extracellular] → Na+ [cytosol] + noradrenaline [cytosol]
   Genes: Slc6a2 or Slc6a3

3928. Secretion of Noradrenaline  via Secretory Vesicle (ATP Driven), EC 2.7.7.18
   ATP [cytosol] + H2O [cytosol] + noradrenaline [cytosol] → ADP [cytosol] + H+ [cytosol] + noradrenaline [extracellular] + Pi [cytosol]
   Genes: Slc18a1 or Slc18a2
   Evidence: PMID 12827358, 15383652

3929. MAR06243
   serotonin [cytosol] ⇌ serotonin [extracellular]
   Genes: Slc22a1 or Slc22a2 or Slc22a3 or Slc29a4
   Evidence: PMID 12883891

3930. MAR06244
   2 K+ [cytosol] + 2 Na+ [extracellular] + serotonin [extracellular] → 2 K+ [extracellular] + 2 Na+ [cytosol] + serotonin [cytosol]
   Genes: Slc6a4

3931. Serotonin Transport by Ent4
   H+ [extracellular] + serotonin [extracellular] ⇌ H+ [cytosol] + serotonin [cytosol]
   Genes: Slc29a4

3932. MAR09612
   Na+ [extracellular] + serotonin [extracellular] → Na+ [cytosol] + serotonin [cytosol]

3933. MAR06251
   LTD4 [cytosol] ⇌ LTD4 [extracellular]
   Evidence: PMID 12883891, 12856180, 11023036, 1554704, 18021224, 4553030, 793184, 8725559, 8781017, 12739169

3934. MAR06253
   thromboxane B2 [cytosol] ⇌ thromboxane B2 [extracellular]
   Genes: Slc22a19
   Evidence: PMID 12883891, 12856180, 11023036, 1554704, 18021224, 4553030, 793184, 8725559, 8781017, 12739169

3935. MAR06254
   leukotriene A4 [cytosol] ⇌ leukotriene A4 [extracellular]
   Genes: Slc22a19
   Evidence: PMID 12883891, 12856180, 11023036, 1554704, 18021224, 4553030, 793184, 8725559, 8781017, 12739169

3936. MAR06255
   leukotriene B4 [cytosol] ⇌ leukotriene B4 [extracellular]
   Genes: Slc22a19
   Evidence: PMID 12883891, 12856180, 11023036, 1554704, 18021224, 4553030, 793184, 8725559, 8781017, 12739169

3937. MAR06256
   leukotriene F4 [cytosol] ⇌ leukotriene F4 [extracellular]
   Genes: Slc22a19
   Evidence: PMID 12883891, 12856180, 11023036, 1554704, 18021224, 4553030, 793184, 8725559, 8781017, 12739169

3938. MAR06257
   reverse triiodthyronine [cytosol] ⇌ reverse triiodthyronine [extracellular]
   Genes: Slco1b2 or Slco1c1 or Slco4a1
   Evidence: PMID 12883891, 12856180, 11023036, 1554704, 18021224, 4553030, 793184, 8725559, 8781017, 12739169

3939. MAR06259
   prostaglandin A1 [cytosol] ⇌ prostaglandin A1 [extracellular]
   Genes: Slc22a19
   Evidence: PMID 12883891, 12856180, 11023036, 1554704, 18021224, 4553030, 793184, 8725559, 8781017, 12739169

3940. MAR06261
   prostaglandin B1 [cytosol] ⇌ prostaglandin B1 [extracellular]
   Genes: Slc22a19
   Evidence: PMID 12883891, 12856180, 11023036, 1554704, 18021224, 4553030, 793184, 8725559, 8781017, 12739169

3941. MAR06262
   prostaglandin B2 [cytosol] ⇌ prostaglandin B2 [extracellular]
   Genes: Slc22a19
   Evidence: PMID 12883891, 12856180, 11023036, 1554704, 18021224, 4553030, 793184, 8725559, 8781017, 12739169

3942. MAR06263
   prostaglandin C1 [cytosol] ⇌ prostaglandin C1 [extracellular]
   Genes: Slc22a19
   Evidence: PMID 12883891, 12856180, 11023036, 1554704, 18021224, 4553030, 793184, 8725559, 8781017, 12739169

3943. MAR06264
   prostaglandin C2 [cytosol] ⇌ prostaglandin C2 [extracellular]
   Genes: Slc22a19
   Evidence: PMID 12883891, 12856180, 11023036, 1554704, 18021224, 4553030, 793184, 8725559, 8781017, 12739169

3944. MAR06265
   prostaglandin D1 [cytosol] ⇌ prostaglandin D1 [extracellular]
   Genes: Slc22a19
   Evidence: PMID 12883891, 12856180, 11023036, 1554704, 18021224, 4553030, 793184, 8725559, 8781017, 12739169

3945. MAR06354
   deoxyinosine [extracellular] + Na+ [extracellular] → deoxyinosine [cytosol] + Na+ [cytosol]
   Genes: Slc28a2 or Slc28a2b or Slc28a3
   Evidence: PMID 12856181, 10772724

3946. MAR06369
   deoxyinosine [cytosol] → deoxyinosine [extracellular]
   Genes: Slc29a1 or Slc29a2
   Evidence: PMID 12838422, 12006583, 14747464, 16595656, 17187757, 17279066, 7479738

3947. MAR06365
   deoxyinosine [extracellular] + 2 Na+ [extracellular] → deoxyinosine [cytosol] + 2 Na+ [cytosol]
   Genes: Slc28a3
   Evidence: PMID 12856181

3948. MAR06392
   ATP [cytosol] + H2O [cytosol] + sulfotaurolithocholate [cytosol] → ADP [cytosol] + H+ [cytosol] + Pi [cytosol] + sulfotaurolithocholate [extracellular]
   Genes: Abcc1
   Evidence: PMID 17404808

3949. MAR09621
   Na+ [extracellular] + sulfotaurolithocholate [extracellular] → Na+ [cytosol] + sulfotaurolithocholate [cytosol]
   Genes: Slc10a6

3950. MAR06991
   nitrite [cytosol] ⇌ nitrite [extracellular]

3951. Nitrite Dioxide Transport, Assumed Diffusion
   H+ [extracellular] + nitrite [extracellular] ⇌ H+ [cytosol] + nitrite [cytosol]

3952. MAR07633
   2 ATP [cytosol] + 2 H2O [cytosol] + 3 histamine [cytosol] → 2 ADP [cytosol] + 2 H+ [cytosol] + 3 histamine [extracellular] + 2 Pi [cytosol]
   Genes: Slc18a1 or Slc18a2

3953. MAR07639
   D-aspartate [extracellular] + H+ [extracellular] + K+ [cytosol] + 3 Na+ [extracellular] → D-aspartate [cytosol] + H+ [cytosol] + K+ [extracellular] + 3 Na+ [cytosol]
   Genes: Slc1a1 or Slc1a2 or Slc1a3 or Slc1a6 or Slc1a7

3954. MAR07640
   D-aspartate [cytosol] ⇌ D-aspartate [peroxisome]

3955. D-Aspartate Transport, Extracellular
   D-aspartate [cytosol] ⇌ D-aspartate [extracellular]
   Note: D-aspartate may exit by diffusion or require specific transporters.

3956. MAR07666
   biotin [extracellular] + H+ [extracellular] → biotin [cytosol] + H+ [cytosol]
   Genes: Slc16a1

3957. MAR07665
   biotin [cytosol] ⇌ biotin [nucleus]

3958. Biotin Reversible Transport via Proton Symport, Mitochondria, EC 3.5.1.12
   biotin [cytosol] + H+ [cytosol] ⇌ H+ [mitochondria] + biotin [mitochondria]
   Genes: Slc16a1
   Evidence: PMID 12949353, 15121743, 16011464

3959. Release of Biotin Across the Basolatral Membrane
   biotin [cytosol] → biotin [extracellular]
   Evidence: PMID 1953660, 21749321
   Note: https://doi.org/10.1258/000456306775141713 chapter 16, page 339-340

3960. MAR07667
   ATP [cytosol] + biotin [extracellular] + H2O [cytosol] + 2 Na+ [extracellular] → ADP [cytosol] + biotin [cytosol] + H+ [cytosol] + 2 Na+ [cytosol] + Pi [cytosol]
   Genes: Slc5a6

3961. MAR09609
   biotin [extracellular] + 2 Na+ [extracellular] → biotin [cytosol] + 2 Na+ [cytosol]
   Genes: Slc5a6

3962. Biotin Transport via Sodium Symport
   ATP [cytosol] + biotin [extracellular] + H2O [cytosol] + Na+ [extracellular] → ADP [cytosol] + biotin [cytosol] + H+ [cytosol] + Na+ [cytosol] + Pi [cytosol]
   Genes: Slc5a6
   Evidence: PMID 10329687, 10334869, 12646417, 15561972, 9516450

3963. Biotin Uptake (Antiport)
   biotin [extracellular] + H+ [cytosol] → biotin [cytosol] + H+ [extracellular]
   Genes: Slc19a3
   Evidence: PMID 14770311, 15623830

3964. MAR08015
   vitamin D3 [cytosol] → vitamin D3 [extracellular]

3965. MAR08364
   acetone [extracellular] + H+ [extracellular] → acetone [cytosol] + H+ [cytosol]
   Genes: Slc16a1 or Slc16a3 or Slc16a7

3966. MAR08365
   acetone [cytosol] + H+ [inner mitochondria] → acetone [mitochondria] + H+ [mitochondria]
   Genes: Slc16a1

3967. Free Diffusion
   acetone [mitochondria] → acetone [extracellular]
   Evidence: PMID 4358819

3968. MAR08922
   2 ATP [cytosol] + 2 H2O [cytosol] + 3 L-metanephrine [cytosol] → 2 ADP [cytosol] + 2 H+ [cytosol] + 3 L-metanephrine [extracellular] + 2 Pi [cytosol]

3969. Transport of Metanephrine
   L-metanephrine [extracellular] ⇌ L-metanephrine [cytosol]
   Evidence: PMID 24870542

3970. Metanephrine Secretion via Secretory Vesicle (ATP Driven), EC 1.1.1.37
   ATP [cytosol] + H2O [cytosol] + L-metanephrine [cytosol] → ADP [cytosol] + H+ [cytosol] + L-metanephrine [extracellular] + Pi [cytosol]

3971. MAR08923
   ATP [cytosol] + H2O [cytosol] + phylloquinone [extracellular] → ADP [cytosol] + H+ [cytosol] + phylloquinone [cytosol] + Pi [cytosol]

3972. Transport of Vitamin K into Lymph
   phylloquinone [cytosol] → phylloquinone [extracellular]
   Evidence: PMID 18841274

3973. MAR08929
   D-proline [extracellular] + H+ [extracellular] → D-proline [cytosol] + H+ [cytosol]
   Genes: Slc36a1

3974. MAR08928
   D-proline [cytosol] + H+ [cytosol] ⇌ D-proline [lysosome] + H+ [lysosome]
   Genes: Slc36a1

3975. D-Proline Transport, Extracellular
   D-proline [cytosol] ⇌ D-proline [extracellular]
   Note: added during gap-filling. Diffusion into the blood is assumed.

3976. MAR09178
   etiocholanolone [cytosol] ⇌ etiocholanolone [extracellular]

3977. MAR09180
   D-ornithine [cytosol] ⇌ D-ornithine [extracellular]

3978. Transport of Ornithine, Extracellular Space
   D-ornithine [cytosol] + H+ [extracellular] ⇌ D-ornithine [extracellular] + H+ [cytosol]
   Evidence: PMID 12807890

3979. MAR09195
   creatinine [cytosol] ⇌ creatinine [extracellular]
   Genes: Slc22a2

3980. MAR09619
   creatinine [extracellular] + H+ [extracellular] → creatinine [cytosol] + H+ [cytosol]
   Genes: Slc47a1 or Slc47a2

3981. MAR02116
   vitamin D3 [cytosol] + H+ [inner mitochondria] → H+ [mitochondria] + vitamin D3 [mitochondria]
   Genes: Fosl1

3982. Vitamin D3 Transport from Mitochondria
   vitamin D3 [mitochondria] ⇌ vitamin D3 [cytosol]

3983. MAR02127
   calcitriol [cytosol] ⇌ calcitriol [mitochondria]

3984. calcitriol,adrenodoxin:oxygen oxidoreductase (24-hydroxylating), EC 1.14.13.126
   calcitriol + H+ + NADPH + O2 → calcitetrol + H2O + NADP+  (mitochondria)
   Genes: Cyp24a1

3985. MAR04743
   5-aminolevulinate [cytosol] ⇌ 5-aminolevulinate [mitochondria]

3986. MAR01104
   leukotriene B4 [cytosol] ⇌ leukotriene B4 [peroxisome]

3987. MAR01286
   leukotriene E4 [cytosol] → leukotriene E4 [peroxisome]

3988. MAR09179
   D-ornithine [cytosol] ⇌ D-ornithine [peroxisome]

3989. Transport of Ornithine, Peroxisomal
   D-ornithine [peroxisome] + H+ [cytosol] ⇌ D-ornithine [cytosol] + H+ [peroxisome]
   Evidence: PMID 12807890

3990. MAR01089
   leukotriene E4 [cytosol] ⇌ leukotriene E4 [nucleus]

3991. MAR01094
   leukotriene A4 [cytosol] ⇌ leukotriene A4 [nucleus]

3992. MAR05424
   N-acetylneuraminate [cytosol] ⇌ N-acetylneuraminate [nucleus]

3993. MAR07196
   H+ [cytosol] + N-acetylneuraminate [cytosol] ⇌ H+ [lysosome] + N-acetylneuraminate [lysosome]
   Genes: Slc17a5

3994. Transport of Thromboxane B2
   thromboxane B2 [cytosol] ⇌ thromboxane B2 [endoplasmic reticulum]

3995. MAR01672
   7alpha-hydroxycholest-4-en-3-one [cytosol] ⇌ 7alpha-hydroxycholest-4-en-3-one [endoplasmic reticulum]
   Evidence: PMID 12543708

3996. Active Transport
   7alpha-hydroxycholest-4-en-3-one [endoplasmic reticulum] + ATP [endoplasmic reticulum] + H2O [endoplasmic reticulum] → 7alpha-hydroxycholest-4-en-3-one [cytosol] + ADP [endoplasmic reticulum] + H+ [endoplasmic reticulum] + Pi [endoplasmic reticulum]
   Evidence: PMID 12543708

3997. Transport of 7Alpha-Hydroxycholest-4-En-3-One, Active Transport
   7alpha-hydroxycholest-4-en-3-one [cytosol] + ATP [cytosol] + H2O [cytosol] → ADP [cytosol] + H+ [cytosol] + Pi [cytosol] + 7alpha-hydroxycholest-4-en-3-one [extracellular]
   Genes: Abcb11 or Abcc3
   Evidence: PMID 19498215

3998. Transport of 7Alpha-Hydroxycholest-4-En-3-One, Sodium Symport
   7alpha-hydroxycholest-4-en-3-one [cytosol] + Na+ [cytosol] ⇌ Na+ [extracellular] + 7alpha-hydroxycholest-4-en-3-one [extracellular]
   Genes: Slc10a1
   Evidence: PMID 19498215

3999. MAR08553
   LTD4 [cytosol] ⇌ LTD4 [endoplasmic reticulum]

4000. MAR08914
   leukotriene A4 [cytosol] ⇌ leukotriene A4 [endoplasmic reticulum]

4001. MAR08915
   leukotriene B4 [cytosol] ⇌ leukotriene B4 [endoplasmic reticulum]

4002. MAR09177
   etiocholanolone [cytosol] ⇌ etiocholanolone [endoplasmic reticulum]

4003. Transport of 3Alpha-Hydroxy-5Beta-Androstan-17-One, Endoplasmatic Reticulum
   ATP [cytosol] + etiocholanolone [endoplasmic reticulum] + H2O [cytosol] → ADP [cytosol] + etiocholanolone [cytosol] + H+ [cytosol] + Pi [cytosol]
   Evidence: PMID 15290871

4004. Transport of 3Alpha-Hydroxy-5Beta-Androstan-17-One, Extracellular
   ATP [cytosol] + etiocholanolone [cytosol] + H2O [cytosol] → ADP [cytosol] + etiocholanolone [extracellular] + H+ [cytosol] + Pi [cytosol]
   Genes: Abcb1a
   Evidence: PMID 15290871

4005. Histamine Secretion via Secretory Vesicle (ATP Driven), EC 2.7.1.1
   ATP [cytosol] + H2O [cytosol] + histamine [cytosol] → ADP [cytosol] + H+ [cytosol] + histamine [extracellular] + Pi [cytosol]
   Genes: Slc18a1 or Slc18a2
   Evidence: PMID 12827358, 15383652

4006. Transport of Pristanoyl Coenzyme A, Peroxisomal
   Pristanoyl Coenzyme A [peroxisome] ⇌ Pristanoyl Coenzyme A [cytosol]

4007. Transport of Pristanoylcoa from Cytosol to Peroxisomes.
   ATP [cytosol] + H2O [cytosol] + Pristanoyl Coenzyme A [cytosol] → ADP [cytosol] + H+ [cytosol] + Pi [cytosol] + Pristanoyl Coenzyme A [peroxisome]
   Genes: Abcd3
   Evidence: PMID 11356164

4008. Phosphatidylserine Scramblase
   PS-LD pool [cytosol] ⇌ PS-LD pool [Golgi apparatus]
   Evidence: PMID 10856717

4009. Phosphatidylserine Flippase
   ATP [cytosol] + H2O [cytosol] + PS-LD pool [extracellular] → ADP [cytosol] + H+ [cytosol] + Pi [cytosol] + PS-LD pool [cytosol]
   Genes: Atp10a or Atp8a1
   Evidence: PMID 10198212, 10856717, 11353404

4010. Phosphatidylserine Flippase
   ATP [cytosol] + H2O [cytosol] + PS-LD pool [cytosol] → ADP [cytosol] + H+ [cytosol] + Pi [cytosol] + PS-LD pool [mitochondria]
   Genes: Atp10a or Atp8a1
   Evidence: PMID 10198212, 10856717, 11353404

4011. Transport of Phosphatidylserine, EC 2.7.8.8
   PS-LD pool [extracellular] ⇌ PS-LD pool [cytosol]

4012. Phosphatidylserine Transport by ABCa1
   ATP [cytosol] + H2O [cytosol] + PS-LD pool [cytosol] → ADP [cytosol] + H+ [cytosol] + Pi [cytosol] + PS-LD pool [extracellular]
   Genes: Abca1

4013. Release of B12 by SIMPle Diffusion
   cobamide-coenzyme [cytosol] → cobamide-coenzyme [extracellular]
   Note: https://books.google.se/books/about/Advanced_Nutrition_and_Human_Metabolism.html?id=6CBrPX8oIX8C Sareen S. Gropper, Jack L. Smith, James L. Groff (2009) Advanced nutrition and human metabolism, Wadsworth cengage learning, 5th edition, page 359-360.

4014. Transport of Adenosylcobalamin into the Intestine
   cobamide-coenzyme [extracellular] → cobamide-coenzyme [cytosol]
   Genes: Amn and Cblif and Cubn
   Evidence: PMID 19832808
   Note: Janos Zempleni, Robert B. Rucker, Donald B. McCormick, John W. Suttie (2007) Handbook of vitamins, CRC press, chapter 13, page 418-422

4015. Transport of Glycylproline by the Apical Pept1 Amino Acid Transporters
   H+ [extracellular] + Glycylproline [extracellular] → H+ [cytosol] + Glycylproline [cytosol]
   Genes: Slc15a1
   Evidence: PMID 7858848, 14965252, 14977407, 10330047

4016. Transport of Glycylproline
   Glycylproline [cytosol] ⇌ Glycylproline [extracellular]
   Evidence: PMID 24870542

4017. Transport of Leucylleucine by the Apical Pept1 Amino Acid Transporters
   H+ [extracellular] + Leucylleucine [extracellular] → H+ [cytosol] + Leucylleucine [cytosol]
   Genes: Slc15a1
   Evidence: PMID 7858848, 14965252, 14977407, 10330047

4018. Transport of Leucylleucine, Reversible
   Leucylleucine [cytosol] ⇌ Leucylleucine [extracellular]
   Evidence: PMID 24870542

4019. Transport of Prolylglycine by the Apical Pept1 Amino Acid Transporters
   H+ [extracellular] + L-Prolinylglycine [extracellular] → H+ [cytosol] + L-Prolinylglycine [cytosol]
   Genes: Slc15a1
   Evidence: PMID 7858848, 14965252, 14977407, 10330047

4020. Transport of Prolylglycine
   L-Prolinylglycine [cytosol] ⇌ L-Prolinylglycine [extracellular]
   Evidence: PMID 24870542

4021. Tanslocation of 1-Alpha, 25-Dihydroxyvitamin D3 to Nucleus
   calcitriol [cytosol] → calcitriol [nucleus]
   Evidence: PMID 16374421

4022. Vitamin Transport by ABCa4
   ATP [cytosol] + H2O [cytosol] + retinal [extracellular] → ADP [cytosol] + H+ [cytosol] + Pi [cytosol] + retinal [cytosol]
   Genes: Abca4

4023. Transport of Retinal
   retinal [cytosol] ⇌ retinal [extracellular]
   Evidence: PMID 24870542

4024. Transport of 6Z,9Z-Octadecadienoylcarnitine
   (6Z,9Z)-octadecadienoylcarnitine [cytosol] + Na+ [cytosol] → Na+ [extracellular] + (6Z,9Z)-octadecadienoylcarnitine [extracellular]
   Genes: Slc22a5

Subsystem: Transport reactions